A KEGG organism pathway
Organism: Yersinia pestis El Dorado (Prokaryotes > Bacteria > Enterobacteria > Yersinia)
Derived from the reference map by orthology, which does not show that the pathway is active here.

Reactions:
- 1D-myo-Inositol 3-phosphate => myo-Inositol. 1D-myo-Inositol 3-phosphate + H2O <=> myo-Inositol + Orthophosphate (R01187, EC 3.1.3.25). Catalysed by myo-inositol-1(or 4)-monophosphatase: suhB (CH46_2203).
- Inositol 1-phosphate => myo-Inositol. Inositol 1-phosphate + H2O <=> myo-Inositol + Orthophosphate (R01185, EC 3.1.3.25). Catalysed by myo-inositol-1(or 4)-monophosphatase: suhB.
- myo-Inositol <=> 2,4,6/3,5-Pentahydroxycyclohexanone. myo-Inositol + NAD+ <=> 2,4,6/3,5-Pentahydroxycyclohexanone + NADH + H+ (R01183, EC 1.1.1.18). Catalysed by myo-inositol 2-dehydrogenase / D-chiro-inositol 1-dehydrogenase: CH46_2536, CH46_2537.
- 2,4,6/3,5-Pentahydroxycyclohexanone <=> 3D-3,5/4-Trihydroxycyclohexane-1,2-dione. 2,4,6/3,5-Pentahydroxycyclohexanone <=> 3D-3,5/4-Trihydroxycyclohexane-1,2-dione + H2O (R02782, EC 4.2.1.44). Catalysed by inosose dehydratase: iolE (CH46_2530).
- 3D-3,5/4-Trihydroxycyclohexane-1,2-dione => 5-Deoxy-D-glucuronate. 3D-3,5/4-Trihydroxycyclohexane-1,2-dione + H2O <=> 5-Deoxy-D-glucuronate (R08603, EC 3.7.1.22). Catalysed by 3D-(3,5/4)-trihydroxycyclohexane-1,2-dione acylhydrolase (decyclizing): iolD (CH46_2538).
- 5-Deoxy-D-glucuronate <=> 2-Deoxy-5-keto-D-gluconic acid (R08503, EC 5.3.1.30). Catalysed by 5-deoxy-glucuronate isomerase: iolB (CH46_2529).
- 2-Deoxy-5-keto-D-gluconic acid => 2-Deoxy-5-keto-D-gluconic acid 6-phosphate. 2-Deoxy-5-keto-D-gluconic acid + ATP <=> 2-Deoxy-5-keto-D-gluconic acid 6-phosphate + ADP (R05661, EC 2.7.1.92). Catalysed by 5-dehydro-2-deoxygluconokinase: iolC (CH46_2531).
- 3-Oxopropanoate => Acetyl-CoA. 3-Oxopropanoate + CoA + NAD+ <=> Acetyl-CoA + CO2 + NADH + H+ (R00705, EC 1.2.1.18, 1.2.1.27). Catalysed by malonate-semialdehyde dehydrogenase (acetylating) / methylmalonate-semialdehyde dehydrogenase: mmsA (CH46_2539).
- 3-Oxopropanoate => Acetyl-CoA. 3-Oxopropanoate + CoA + NADP+ <=> Acetyl-CoA + CO2 + NADPH + H+ (R00706, EC 1.2.1.18). Catalysed by malonate-semialdehyde dehydrogenase (acetylating) / methylmalonate-semialdehyde dehydrogenase: mmsA.
- Glycerone phosphate => D-Glyceraldehyde 3-phosphate. D-Glyceraldehyde 3-phosphate <=> Glycerone phosphate (R01015, EC 5.3.1.1). Catalysed by triosephosphate isomerase (TIM): tpiA (CH46_829).
- myo-Inositol 4-phosphate => myo-Inositol. myo-Inositol 4-phosphate + H2O <=> myo-Inositol + Orthophosphate (R01186, EC 3.1.3.25). Catalysed by myo-inositol-1(or 4)-monophosphatase: suhB.
- Phytic acid => Inositol 1,2,3,5,6-pentakisphosphate. Phytic acid + H2O <=> Inositol 1,2,3,5,6-pentakisphosphate + Orthophosphate (R03372, EC 3.1.3.26). Catalysed by 4-phytase / acid phosphatase: appA (CH46_3477).
- 1D-chiro-Inositol <=> 1-Keto-D-chiro-inositol. 1D-chiro-Inositol + NAD+ <=> 1-Keto-D-chiro-inositol + NADH + H+ (R09951, EC 1.1.1.369). Catalysed by myo-inositol 2-dehydrogenase / D-chiro-inositol 1-dehydrogenase: CH46_2536, CH46_2537.

Name of this pathway: Inositol phosphate metabolism - Yersinia pestis El Dorado
KEGG pathway ypl00562
Class: Metabolism > Carbohydrate metabolism
